One subsystem of Path2Models BMID000000142530, a genome-scale metabolic model of Lactobacillus rhamnosus (strain ATCC 53103 / GG): 1 reaction and 4 genes.
The model assigns no subsystems; reactions are grouped by the KEGG pathway of their KEGG reaction, so a group may be only a fragment of its pathway. Arrows are two-way because the pipeline did not curate directions.

1. Acetyl-CoA:carbon-dioxide ligase (ADP-forming), EC 6.4.1.2
   H(+) + malonyl-CoA(5-) + ADP + phosphate ⇌ acetyl-CoA(4-) + ATP + bicarbonate  (intracellular)
   Genes: LRHM_2029 or LRHM_2030 or LRHM_2031 or LRHM_2033

Genes: LRHM_2029, LRHM_2030, LRHM_2031, LRHM_2033

Subsystem: Aflatoxin biosynthesis